AGORA2 Helicobacter pylori NQ4060: Exchange/demand reaction
Organism: Helicobacter pylori NQ4060
126 reactions and 108 genes.
Reactions are grouped by the subsystem they have in other AGORA2 strains.

reaction | equation | compartment | EC | gene rule | PMID
DM_atp_c_: Demand for ATP, Cytosolic | ATP + Water -> ADP + proton + hydrogenphosphate | cytoplasm | - | - | -
dreplication: DNA replication | -> DNA replication | cytoplasm | - | unknown genes and HPNQ4060_RS07830 and unknown gene and (WP_001151006.1 or HPNQ4060_RS00550) and unknown genes and (HPNQ4060_RS06140 or HPNQ4060_RS01160 or HPNQ4060_RS08350 or WP_001066137.1 or WP_000277574.1 or HPNQ4060_RS08340 or WP_000681490.1) and HPNQ4060_RS01815 and unknown gene and (WP_000482423.1 or HPNQ4060_RS04770) and HPNQ4060_RS07205 and unknown gene and HPNQ4060_RS00455 and unknown gene and (WP_001181978.1 or HPNQ4060_RS07825) and HPNQ4060_RS07560 and HPNQ4060_RS00250 and (WP_000601599.1 or HPNQ4060_RS06690) and unknown gene | -
pbiosynthesis: Protein biosynthesis | -> Protein biosynthesis | cytoplasm | - | HPNQ4060_RS00170 and HPNQ4060_RS07765 and HPNQ4060_RS02770 and HPNQ4060_RS04775 and (WP_001223532.1 or HPNQ4060_RS07930) and HPNQ4060_RS02755 and HPNQ4060_RS04330 and HPNQ4060_RS02760 and HPNQ4060_RS02785 and HPNQ4060_RS02725 and HPNQ4060_RS04910 and unknown gene and HPNQ4060_RS02825 and HPNQ4060_RS02815 and HPNQ4060_RS03890 and HPNQ4060_RS02855 and HPNQ4060_RS02800 and HPNQ4060_RS07550 and HPNQ4060_RS02835 and HPNQ4060_RS04725 and HPNQ4060_RS05230 and HPNQ4060_RS00075 and HPNQ4060_RS02700 and HPNQ4060_RS00165 and HPNQ4060_RS07065 and HPNQ4060_RS03980 and HPNQ4060_RS02765 and HPNQ4060_RS01205 and HPNQ4060_RS03885 and HPNQ4060_RS03525 and HPNQ4060_RS06305 and HPNQ4060_RS02790 and HPNQ4060_RS02810 and HPNQ4060_RS02720 and HPNQ4060_RS02820 and HPNQ4060_RS00970 and HPNQ4060_RS03290 and HPNQ4060_RS05965 and HPNQ4060_RS05240 and HPNQ4060_RS02775 and HPNQ4060_RS03925 and HPNQ4060_RS02795 and HPNQ4060_RS01685 and HPNQ4060_RS02780 and HPNQ4060_RS02830 and HPNQ4060_RS02250 and HPNQ4060_RS07030 and HPNQ4060_RS01220 and HPNQ4060_RS08480 and HPNQ4060_RS07415 and HPNQ4060_RS02715 and (HPNQ4060_RS02510 or WP_000126890.1) and HPNQ4060_RS06310 and HPNQ4060_RS03950 and HPNQ4060_RS03880 and HPNQ4060_RS03855 and HPNQ4060_RS06350 and HPNQ4060_RS02805 and HPNQ4060_RS03970 and HPNQ4060_RS05915 and unknown genes and HPNQ4060_RS03640 and HPNQ4060_RS02750 and HPNQ4060_RS00770 and HPNQ4060_RS02710 and HPNQ4060_RS04765 and HPNQ4060_RS02840 and HPNQ4060_RS01265 and HPNQ4060_RS03905 and HPNQ4060_RS05335 and HPNQ4060_RS05225 and HPNQ4060_RS07875 and HPNQ4060_RS04835 and HPNQ4060_RS04335 and HPNQ4060_RS02745 and HPNQ4060_RS03900 | -
rtranscription: RNA transcription | -> RNA transcription | cytoplasm | - | (WP_000725842.1 or HPNQ4060_RS06285) and HPNQ4060_RS01895 and HPNQ4060_RS03895 and (WP_001992121.1 or HPNQ4060_RS00750) and HPNQ4060_RS02705 and unknown gene and HPNQ4060_RS03895 and unknown gene and (WP_001112480.1 or HPNQ4060_RS00385) and HPNQ4060_RS05510 and unknown genes and HPNQ4060_RS03955 | -
Boundary reactions, cytoplasm, leaves the system: 4-Hydroxy-benzyl alcohol; 5-deoxyribose; 5-Methylthio-D-ribose; S-Adenosyl-4-methylthio-2-oxobutanoate; Sodium; Biotin; 5-Deoxyadenosine; L-homocysteine.
Boundary reactions, cytoplasm, both ways: 4,5-dihydroxy-2,3-pentanedione; Produced biomass; Sulfur.
Boundary reactions, extracellular, both ways: 7-Aminoclonazepam; chenodeoxycholate; Acetate; Acetoacetate; Adenine; Adenosylcobalamin; 2-Oxoglutarate; L-alanine; L-alanyl-L-aspartate; L-alanyl-L-glutamine; L-alanyl-L-glutamate; L-alanylglycine; L-alanyl-L-histidine; L-alanyl-L-leucine; L-alanyl-L-threonine; 7-Amino Nitrozepam; L-arginine; L-asparagine; L-aspartate; Biotin; Butyrate; benzoate; Benzamide; calcium(2+); L-cysteinylglycine; Chloramphenicol; Cholate; Chloride; Carbon dioxide; Co2+; Cu2+; L-cysteine; Clonazepam; deoxycholic acid; laurate; glycochenodeoxycholate; Fe2+; Fe3+; Folate; Fumarate; D-Galactose; glycocholate; D-glucose; D-gluconate; L-glutamine; L-glutamate; Glycine; Glycyl-L-asparagine; Glycyl-L-aspartate; glycine betaine; Gly-Cys; Glycyl-L-glutamine; Glycyl-L-glutamate; Glycylleucine; Glycyl-L-methionine; Glycylphenylalanine; Glycylproline; Glycyl-L-tyrosine; proton; Water; Hydrogen sulfide; L-histidine; Hypoxanthine; L-isoleucine; potassium; L-lactate; L-leucine; L-lysine; L-malate; D-Methionine; L-methionine; L-methionyl-L-alanine; L-methionine-R-sulfoxide; L-Methionine Sulfoxide; magnesium; Mn2+; Menaquinone 8; Sodium; Nicotinamide; Nitrosochloramphenicol; Ammonium; nickel; Nitrite; Nitrazepam, Benzalin, Neozepam; O2; L-phenylalanine; Protoheme; hydrogenphosphate; Pimelate; (R)-Pantothenate; Diphosphate; L-proline; Putrescine; Pyridoxine; Pyruvate; Riboflavin; L-serine; Siroheme; sulfate; Spermidine; Succinate; Taurine; taurocholate; taurochenodeoxycholate; Taurodeoxycholic acid; Thiamin; Thymidine; tetradecanoate (n-C14:0); Urea; L-valine; Zinc.